Model Exported from COBRA Toolbox (emilpaulitz/PCM): MetaCyc:L-phenylalanine biosynthesis II
Organism: an organism or community that the file does not name
10 reactions and 7 genes.

1. AGN dehydratase (AGNDA_h_EXP_1), EC 4.2.1.91
   H+, proton + Arogenate + 1.70005 prot_G00145 => H2O, water + CO2, carbon dioxide + Phenylalanine  (chloroplast)
   Genes: ATN13_1G17170

2. AGN dehydratase (AGNDA_h_EXP_2), EC 4.2.1.91
   H+, proton + Arogenate + 1.75027 prot_G00431 => H2O, water + CO2, carbon dioxide + Phenylalanine  (chloroplast)
   Genes: ATN13_2G27130

3. AGN dehydratase (AGNDA_h_EXP_3), EC 4.2.1.91
   H+, proton + Arogenate + 1.60364 prot_G00679 => H2O, water + CO2, carbon dioxide + Phenylalanine  (chloroplast)
   Genes: ATN13_3G16940

4. AGN dehydratase (AGNDA_h_EXP_4), EC 4.2.1.91
   H+, proton + Arogenate + 1.74221 prot_G01241 => H2O, water + CO2, carbon dioxide + Phenylalanine  (chloroplast)
   Genes: ATN13_5G29520

5. Chorismate pyruvatemutase (R01715), EC 5.4.99.5
   Chorismate + 2.43541e-05 prot_G00840 => Prephenate  (chloroplast)
   Genes: ATN13_3G38100

6. Chorismate pyruvatemutase (reversible) (R01715_REV), EC 5.4.99.5
   Prephenate + 9.46846e-05 prot_G00840 => Chorismate  (chloroplast)
   Genes: ATN13_3G38100

7. L-arogenate:2-oxoglutarate aminotransferase (reversible) (R01731_REV), EC 2.6.1.57, 2.6.1.78
   Aspartate + Prephenate + 0.217949 prot_Q9SIE1 => Oxaloacetate + Arogenate  (chloroplast)
   Genes: At2g22250
   Note: Imported from aragem model, gpr from Uniprot

8. L-arogenate:2-oxoglutarate aminotransferase (R01731), EC 2.6.1.57, 2.6.1.78
   Oxaloacetate + Arogenate + 0.0283333 prot_Q9SIE1 => Aspartate + Prephenate  (chloroplast)
   Genes: At2g22250
   Note: Imported from aragem model, gpr from Uniprot

9. L-arogenate:2-oxoglutarate aminotransferase (reversible) (R07276_REV), EC 2.6.1.79
   Glutamate + Prephenate + 0.196801 prot_G00455 => alpha-Ketoglutarate, 2-Oxoglutarate + Arogenate  (chloroplast)
   Genes: ATN13_2G22030

10. L-arogenate:2-oxoglutarate aminotransferase (R07276), EC 2.6.1.79
   alpha-Ketoglutarate, 2-Oxoglutarate + Arogenate + 0.0590403 prot_G00455 => Glutamate + Prephenate  (chloroplast)
   Genes: ATN13_2G22030